AGORA2 Enterococcus sp GMD5E: Glycine, serine, alanine, and threonine metabolism
Organism: Enterococcus sp GMD5E
8 reactions and 9 genes.

- L-Aspartate 4-semialdehyde + Nicotinamide adenine dinucleotide phosphate + hydrogenphosphate ⇌ 4-Phospho-L-aspartate + proton + Nicotinamide adenine dinucleotide phosphate - reduced in the cytosol. aspartate-semialdehyde dehydrogenase (EC 1.2.1.11), encoded by GMD5E_RS20835.
- L-aspartate + ATP ⇌ 4-Phospho-L-aspartate + ADP in the cytosol. aspartate kinase (EC 2.7.2.4), encoded by GMD5E_RS20830.
- S-Aminomethyldihydrolipoylprotein + 5,6,7,8-Tetrahydrofolate → Dihydrolipolprotein + 5,10-Methylenetetrahydrofolate + Ammonium in the cytosol. glycine cleavage complex (EC 2.1.2.10), encoded by GMD5E_RS20430 and unknown gene.
- Dihydrolipolprotein + Nicotinamide adenine dinucleotide → proton + Lipoylprotein + Nicotinamide adenine dinucleotide - reduced in the cytosol. glycine-cleavage complex (EC 1.8.1.4), encoded by (unknown gene and GMD5E_RS20430) or (unknown gene and GMD5E_RS20430 and unknown gene).
- L-serine + 5,6,7,8-Tetrahydrofolate ⇌ Glycine + Water + 5,10-Methylenetetrahydrofolate in the cytosol. Glycine Hydroxymethyltransferase, Reversible (EC 2.1.2.1), encoded by GMD5E_RS20015.
- Acetyl-CoA + Glycine ⇌ L-2-amino-3-oxobutanoic acid + Coenzyme A in the cytosol. glycine C-acetyltransferase (EC 2.3.1.29), encoded by GMD5E_RS20095.
- 3-Phospho-D-glycerate + Nicotinamide adenine dinucleotide ⇌ 3-phosphonatooxypyruvate(3-) + proton + Nicotinamide adenine dinucleotide - reduced in the cytosol. 3-Phospho-D-glycerateNAD+ 2-oxidoreductase (EC 1.1.1.95), encoded by GMD5E_RS19825 or GMD5E_RS14235 or GMD5E_RS18260.
- Nicotinamide adenine dinucleotide + L-threonine → L-2-amino-3-oxobutanoic acid + proton + Nicotinamide adenine dinucleotide - reduced in the cytosol. L-threonine dehydrogenase (EC 1.1.1.103), encoded by GMD5E_RS20100.